AGORA2 Photobacterium damselae Phdp Wu 1: Inositol phosphate metabolism
Organism: Photobacterium damselae Phdp Wu 1
3 reactions and 1 gene.
Reactions are grouped by the subsystem they have in other AGORA2 strains.

reaction | equation | compartment | EC | gene rule | PMID
MI1PP: Myo-Inositol 1-Phosphatase | Water + 1D-myo-inositol 1-phosphate(2-) => myo-inositol + hydrogenphosphate | cytoplasm | 3.1.3.25 | BST98_RS11270 | -
MI3PP: Myo-Inositol 3-Phosphatase | Water + 1D-myo-inositol 3-phosphate(2-) => myo-inositol + hydrogenphosphate | cytoplasm | 3.1.3.25 | BST98_RS11270 | -
MI4PP: Myo-Inositol 4-Phosphatase | Water + 1D-myo-inositol 4-phosphate(2-) => myo-inositol + hydrogenphosphate | cytoplasm | 3.1.3.25 | BST98_RS11270 | -